NAD phosphorylation and dephosphorylation in an organism or community that the file does not name
Subsystem of SGB_006 (petemeng/metagenomics-best-practices), a genome-scale metabolic model of an organism or community that the file does not name. It holds 15 reactions and 9 genes.

- ATP + NAD => H+ + ADP + NADP in the cytosol. ATP:NAD+ 2'-phosphotransferase (EC 2.7.1.23), encoded by SGB_006__k141_11179_1.
- NAD + NADPH <=> NADH + NADP in the cytosol. NADPH:NAD+ oxidoreductase (B-specific) (EC 7.1.1.1), encoded by SGB_006__k141_29280_3 and SGB_006__k141_29280_4.
- H2O + NADP => Phosphate + NAD in the cytosol. NADP+ 2'-phosphohydrolase (EC 3.1.3.2, 3.1.3.1), encoded by SGB_006__k141_19966_2 or SGB_006__k141_265_4 or SGB_006__k141_27809_3 or SGB_006__k141_33055_8.
- H2O + FMN => Phosphate + Riboflavin in the cytosol. Riboflavin-5-phosphate phosphohydrolase (acid optimum) (EC 3.1.3.2, 3.1.3.1), encoded by SGB_006__k141_19966_2 or SGB_006__k141_265_4 or SGB_006__k141_27809_3 or SGB_006__k141_33055_8.
- H2O + Glycerone-phosphate => Phosphate + Glycerone in the cytosol. Glycerone phosphate phosphohydrolase (alkaline optimum) (EC 3.1.3.2, 3.1.3.1), encoded by SGB_006__k141_14835_3 or SGB_006__k141_19966_2 or SGB_006__k141_22157_7 or SGB_006__k141_265_4 or SGB_006__k141_27809_3 or SGB_006__k141_33055_8.
- H2O + Thiamine phosphate => Phosphate + Thiamin in the cytosol. thiamin monophosphate phosphohydrolase (EC 3.1.3.2, 3.1.3.1), encoded by SGB_006__k141_14835_3 or SGB_006__k141_19966_2 or SGB_006__k141_22157_7 or SGB_006__k141_265_4 or SGB_006__k141_27809_3 or SGB_006__k141_33055_8.
- H2O + 4-Nitrophenyl phosphate => Phosphate + PNP in the cytosol. 4-Nitrophenyl phosphate phosphohydrolase (EC 3.1.3.2, 3.1.3.1), encoded by SGB_006__k141_14835_3 or SGB_006__k141_19966_2 or SGB_006__k141_22157_7 or SGB_006__k141_265_4 or SGB_006__k141_27809_3 or SGB_006__k141_33055_8.
- 3 H2O + 7,8-Dihydroneopterin 3'-triphosphate => 3 Phosphate + 2 H+ + Dihydroneopterin in the cytosol. 2-Amino-4-hydroxy-6-(erythro-1,2,3-trihydroxypropyl) dihydropteridine triphosphate phosphohydrolase (alkaline optimum) (EC 3.1.3.2, 3.1.3.1), encoded by SGB_006__k141_14835_3 or SGB_006__k141_19966_2 or SGB_006__k141_22157_7 or SGB_006__k141_265_4 or SGB_006__k141_27809_3 or SGB_006__k141_33055_8.
- NADH [cytosol] + NADP [cytosol] + 2 H+ [extracellular space] => 2 H+ [cytosol] + NAD [cytosol] + NADPH [cytosol]. NAD(P) transhydrogenase (periplasm) (EC 7.1.1.1), encoded by SGB_006__k141_29280_3 and SGB_006__k141_29280_4.
- NAD + GTP => H+ + NADP + GDP in the cytosol. NAD kinase (GTP) (EC 2.7.1.23), encoded by SGB_006__k141_11179_1.
- NAD + dATP => H+ + NADP + dADP in the cytosol. NAD kinase (dATP) (EC 2.7.1.23), encoded by SGB_006__k141_11179_1.
- NAD + dGTP => H+ + NADP + dGDP in the cytosol. NAD kinase (dGTP) (EC 2.7.1.23), encoded by SGB_006__k141_11179_1.
- NAD + dCTP => H+ + NADP + dCDP in the cytosol. NAD kinase (dCTP) (EC 2.7.1.23), encoded by SGB_006__k141_11179_1.
- NAD + TTP => H+ + NADP + dTDP in the cytosol. NAD kinase (dTTP) (EC 2.7.1.23), encoded by SGB_006__k141_11179_1.
- H2O + ethylphosphate => Phosphate + Ethanol in the cytosol. alkaline phosphatase (EC 3.1.3.2, 3.1.3.1), encoded by SGB_006__k141_14835_3 or SGB_006__k141_19966_2 or SGB_006__k141_22157_7 or SGB_006__k141_265_4 or SGB_006__k141_27809_3 or SGB_006__k141_33055_8.